ROS detoxification in Escherichia coli p0305293 9
Subsystem of AGORA2 Escherichia coli p0305293 9, a genome-scale metabolic model of Escherichia coli p0305293 9, version 2.01. It holds 3 reactions and 6 genes.

reaction | equation | compartment | EC | gene rule | PMID
SPODM: Superoxide Dismutase | 2 proton + 2 superoxide => Hydrogen peroxide + O2 | cytosol | 1.15.1.1 | ECP03052939_RS20675 or ECP03052939_RS09030 or ECP03052939_RS08980 | -
THIORDXi: hydrogen peroxide reductase (thioredoxin) | Hydrogen peroxide + Reduced thioredoxin => 2 Water + Oxidized thioredoxin | cytosol | 1.11.1.7 | ECP03052939_RS19995 | -
r0010: Hydrogen-Peroxide:Hydrogen-Peroxide Oxidoreductase Ec:1.11.1.6 | 2 Hydrogen peroxide => 2 Water + O2 | cytosol | 1.11.1.6 | ECP03052939_RS09435 or ECP03052939_RS20920 | -